Path2Models BMID000000141751: Streptomycin biosynthesis
Organism: Propionibacterium acnes (strain SK137)
6 reactions and 5 genes.
The model assigns no subsystems; reactions are grouped by the KEGG pathway of their KEGG reaction, so a group may be only a fragment of its pathway. Arrows are two-way because the pipeline did not curate directions.

1. ATP:D-glucose 6-phosphotransferase, EC 2.7.1.1, 2.7.1.2
   H(+) + beta-D-glucose 6-phosphate(2-) + ADP ⇌ ATP + D-glucopyranose  (intracellular)
   Genes: HMPREF0675_3791
   KEGG R00299

2. dTTP:alpha-D-glucose-1-phosphate thymidylyltransferase, EC 2.7.7.24, 2.7.7.33
   H(+) + diphosphate(3-) + dTDP-alpha-D-glucose ⇌ H(+) + dTTP(3-) + alpha-D-glucose 1-phosphate(2-)  (intracellular)
   Genes: HMPREF0675_5365
   KEGG R02328

3. alpha-D-Glucose 1-phosphate 1,6-phosphomutase, EC 5.4.2.2, 5.4.2.5
   beta-D-glucose 6-phosphate(2-) ⇌ alpha-D-glucose 1-phosphate(2-)  (intracellular)
   Genes: HMPREF0675_4167
   KEGG R08639

4. myo-Inositol:NAD+ 2-oxidoreductase, EC 1.1.1.18
   H(+) + NADH(2-) + 2,4,6/3,5-pentahydroxycyclohexanone ⇌ myo-inositol + NAD(+)  (intracellular)
   Genes: HMPREF0675_3511
   KEGG R01183

5. 1D-myo-Inositol 3-phosphate phosphohydrolase, EC 3.1.3.25
   H2O + 1D-myo-inositol 3-phosphate(2-) ⇌ myo-inositol + phosphate  (intracellular)
   Genes: MetaCyc_GHRZ_962_MONOMER
   KEGG R01187

6. 1D-myo-inositol-3-phosphate lyase (isomerizing), EC 5.5.1.4
   beta-D-glucose 6-phosphate(2-) ⇌ 1D-myo-inositol 3-phosphate(2-)  (intracellular)
   KEGG R07324

Genes: HMPREF0675_3791, HMPREF0675_5365, HMPREF0675_4167, HMPREF0675_3511, MetaCyc_GHRZ_962_MONOMER